Aminosugar metabolism in Escherichia coli DEC11C
Subsystem of AGORA2 Escherichia coli DEC11C, a genome-scale metabolic model of Escherichia coli DEC11C, version 2.01. It holds 16 reactions and 29 genes.

- N-acetylneuraminate -> N-acetyl-D-mannosamine + Pyruvate in the cytosol. N-Acetylneuraminate lyase (EC 4.1.3.3), encoded by (BD61_RS07645 or WP_000224714.1) or (BD61_RS07645 or WP_000224714.1). Rhea 23299; KEGG R01811; MetaNetX MNXR95296.
- N-acetyl-D-mannosamine + ATP -> N-acetyl-D-mannosamine 6-phosphate(2-) + ADP + H+ in the cytosol. N-Acetyl-D-Mannosamine Kinase (EC 2.7.1.60), encoded by BD61_RS07660 or WP_000209026.1. Rhea 25256; KEGG R02705; MetaNetX MNXR95805.
- N-acetyl-D-mannosamine 6-phosphate(2-) <-> N-acetyl-D-glucosamine 6-phosphate(2-) in the cytosol. N-acetylmannosamine 6-phosphate epimerase (EC 5.1.3.9), encoded by BD61_RS07655. MetaNetX MNXR81674.
- N-acetyl-D-glucosamine 6-phosphate(2-) <-> N-Acetyl-D-glucosamine 1-phosphate in the cytosol. Phosphoacetylglucosamine Mutase (EC 5.4.2.3), encoded by WP_000090613.1 or BD61_RS25500 or WP_000816471.1. MetaNetX MNXR95250.
- N-Acetyl-D-glucosamine 1-phosphate + H+ + UTP -> Diphosphate + UDP-N-acetyl-alpha-D-glucosamine(2-) in the cytosol. UDP-N-Acetylglucosamine Diphosphorylase (EC 2.7.7.23), encoded by 868188.3.4602_5_4.peg. MetaNetX MNXR105033.
- UDP-N-acetyl-alpha-D-glucosamine(2-) <-> UDP-N-acetyl-D-mannosamine in the cytosol. UDP-N-acetylglucosamine 2-epimerase (EC 5.1.3.14), encoded by BD61_RS04630 or WP_000866672.1. MetaNetX MNXR55976.
- H2O + 2 NAD+ + UDP-N-acetyl-D-mannosamine -> 3 H+ + 2 NADH + UDP-N-acetyl-D-mannosaminouronate in the cytosol. UDP-N-acetyl-D-mannosamine oxidoreductase (EC 1.1.1.336), encoded by WP_000006625.1 or BD61_RS04625. MetaNetX MNXR55975.
- H2O + UDP-N-acetyl-alpha-D-glucosamine(2-) <-> N-acetyl-D-mannosamine + H+ + UDP in the cytosol. UDP-N-acetyl-D-glucosamine 2-epimerase (Hydrolysis) (EC 3.2.1.183, 5.1.3.14, 5.1.3.7), encoded by WP_000866672.1 or BD61_RS04630. KEGG R00414; MetaNetX MNXR105025.
- UDP-N-acetyl-alpha-D-glucosamine(2-) <-> UDP-N-acetyl-D-galactosamine(2-) in the cytosol. UDP-N-Acetylglucosamine 4-Epimerase (EC 5.1.3.7), encoded by BD61_RS21500 or (BD61_RS14255 or WP_001265443.1 or BD61_RS21500). MetaNetX MNXR55978.
- (R)-3-Hydroxytetradecanoyl-[acyl-carrier protein] + UDP-N-acetyl-alpha-D-glucosamine(2-) <-> acyl carrier protein + UDP-3-O-(3-hydroxytetradecanoyl)-N-acetylglucosamine in the cytosol. UDP-N-acetylglucosamine acyltransferase (EC 2.3.1.129), encoded by BD61_RS24530 or WP_000565966.1. MetaNetX MNXR38095.
- Phosphoenolpyruvate + UDP-N-acetyl-alpha-D-glucosamine(2-) <-> phosphate + UDP-N-acetyl-3-O-(1-carboxyvinyl)-D-glucosamine in the cytosol. UDP-N-acetylglucosamine 1-carboxyvinyltransferase (EC 2.5.1.7), encoded by BD61_RS07795 or WP_000357259.1. MetaNetX MNXR55980.
- N-acetyl-D-glucosamine 6-phosphate(2-) + H2O -> Acetate + D-Glucosamine 6-phosphate in the cytosol. N-Acetylglucosamine-6-Phosphate Deacetylase (EC 3.5.1.25), encoded by BD61_RS21865 or WP_000271153.1 or WP_001368721.1. Rhea 22939; KEGG R02059; MetaNetX MNXR95528.
- D-Glucosamine 6-phosphate + H2O -> D-Fructose 6-phosphate + Ammonium in the cytosol. Glucosamine-6-Phosphate Deaminase (EC 3.5.99.6), encoded by WP_001237066.1 or BD61_RS21860 or WP_000766900.1. Rhea 12175; KEGG R00765; MetaNetX MNXR99905.
- D-Fructose 6-phosphate + L-glutamine -> D-Glucosamine 6-phosphate + L-glutamate in the cytosol. Glutamine-Fructose-6-Phosphate Transaminase (EC 2.6.1.16), encoded by 868188.3.4601.peg. MetaNetX MNXR100107.
- UDP-glucosamine <-> UDP-galactosamine in the cytosol. UDPglucosamine 4-epimerase, encoded by BD61_RS21500 or WP_001265443.1 or BD61_RS14255.
- ATP + D-Glucosamine -> ADP + D-Glucosamine 6-phosphate + H+ in the cytosol. Hexokinase (D-Glucosamine:ATP) (EC 2.7.1.1, 2.7.1.8), encoded by BD61_RS13520 or WP_001208141.1. Rhea 10951; KEGG R01961; MetaNetX MNXR100613.